One subsystem of 1033733.3 (emmamglass/ProbioticsAndWomensHealth), a genome-scale metabolic model of Anaerococcus senegalensis JC48: 3 reactions and 4 genes.
The model file names no subsystems; reactions are grouped by the subsystem or pathway that their identifiers have in BiGG, VMH, KEGG or MetaCyc, so a group may be only a fragment of its pathway.
Identifiers like apr:Apre_0655 are KEGG genes, often of other species, which seem to stand in for this genome's matching genes.

reaction | equation | compartment | EC | gene rule | PMID
ATP:propanoate phosphotransferase | Propionate + ATP ⇌ Propionyl phosphate + ADP | cytosol | 2.7.2.1, 2.7.2.15 | apr:Apre_0655 | -
PTAALT-RXN | Propionyl-CoA + Phosphate ⇌ CoA + Propionyl phosphate | cytosol | 2.3.1.-, 2.3.1.222, 2.3.1.8 | apr:Apre_1724 | -
2-Hydroxybutyrate:NAD+ oxidoreductase | 2-Hydroxybutyrate + NAD ⇌ 2-Oxobutyrate + NADH + H+ | cytosol | 1.1.1.27 | apr:Apre_1232 or apr:Apre_1065 | -

Genes: apr:Apre_0655, apr:Apre_1232, apr:Apre_1065, apr:Apre_1724

Subsystem: Propanoate metabolism